Prokaryote_Universal (emmamglass/reconstructor): myxol-2' fucoside biosynthesis
Organism: an organism or community that the file does not name
8 reactions.
The model file names no subsystems; reactions are grouped by the subsystem or pathway that their identifiers have in BiGG, VMH, KEGG or MetaCyc, so a group may be only a fragment of its pathway.

- Rhodopin -> 1'-Hydroxy-gamma-carotene in the cytosol. rxn42260_c, no gene assigned.
- H2O + 1'-Hydroxy-gamma-carotene <-> 4 H+ + plectaniaxanthin in the cytosol. RXN-10645, no gene assigned.
- H2O + plectaniaxanthin <-> 2 H+ + Myxol in the cytosol. RXN-10646, no gene assigned.
- L-Fucose + Myxol <-> H2O + myxol-2' fucoside in the cytosol. RXN-10647, no gene assigned.
- Myxol + GDP-L-Fuc <-> GDP + myxol-2' fucoside in the cytosol. rxn47537_c, no gene assigned.
- O2 + H+ + plectaniaxanthin + NADH-P-OR-NOP <-> H2O + Myxol + NAD(P)+ in the cytosol. rxn45765_c, no gene assigned.
- O2 + 2 H+ + Myxocoxanthin + 2 Reduced-ferredoxins <-> H2O + plectaniaxanthin + 2 Oxidized-ferredoxins in the cytosol. rxn43799_c, no gene assigned.
- 2 Oxidized-ferredoxins <-> 2 Reduced-ferredoxins in the cytosol. rxn45368_c, no gene assigned.